One subsystem of blankName (SysBioChalmers/Yarrowia_Multifactor), a genome-scale metabolic model of Yarrowia lipolytica CLIB122: 10 reactions and 10 genes.

reaction | equation | compartment | EC | gene rule | PMID
alpha 1,2-mannosyltransferase | beta-D-mannosyldiacetylchitobiosyldiphosphodolichol + GDP-alpha-D-mannose -> alpha-D-mannosyl-beta-D-mannosyldiacetylchitobiosyldiphosphodolichol_C38H68N2O27P2(C5H8)n + GDP + H+_p+1 | Golgi | - | YALI0A06589g | -
alpha 1,2-mannosyltransferase | beta-D-mannosyldiacetylchitobiosyldiphosphodolichol + GDP-alpha-D-mannose -> alpha-D-mannosyl-beta-D-mannosyldiacetylchitobiosyldiphosphodolichol_C38H68N2O27P2(C5H8)n + GDP + H+_p+1 | Golgi | - | YALI0B01672g | -
alpha 1,2-mannosyltransferase | beta-D-mannosyldiacetylchitobiosyldiphosphodolichol + GDP-alpha-D-mannose -> alpha-D-mannosyl-beta-D-mannosyldiacetylchitobiosyldiphosphodolichol_C38H68N2O27P2(C5H8)n + GDP + H+_p+1 | Golgi | - | YALI0E01892g | -
alpha 1,2-mannosyltransferase | beta-D-mannosyldiacetylchitobiosyldiphosphodolichol + GDP-alpha-D-mannose -> alpha-D-mannosyl-beta-D-mannosyldiacetylchitobiosyldiphosphodolichol_C38H68N2O27P2(C5H8)n + GDP + H+_p+1 | Golgi | - | YALI0F25817g | -
beta-1,4 mannosyltransferase | GDP-alpha-D-mannose + N,N'-diacetylchitobiosyldiphosphodolichol -> GDP + beta-D-mannosyldiacetylchitobiosyldiphosphodolichol | cytoplasm | - | YALI0E34133g | -
dolichol kinase | CTP + dolichol -> H+_p+1 + CDP + dolichyl phosphate_C20H37O4P(C5H8)n | cytoplasm | - | YALI0E18942g | -
dolichyl-phosphate D-mannosyltransferase | GDP-alpha-D-mannose [cytoplasm] + dolichyl phosphate_C20H37O4P(C5H8)n [cytoplasm] -> GDP [cytoplasm] + dolichyl D-mannosyl phosphate_C26H47O9P(C5H8)n [endoplasmic reticulum] | several | - | YALI0D06281g | -
dolichyl-phosphate-mannose--protein mannosyltransferase | dolichyl D-mannosyl phosphate_C26H47O9P(C5H8)n -> H+_p+1 + dolichyl phosphate_C20H37O4P(C5H8)n + mannan | endoplasmic reticulum | - | YALI0C23364g | -
dolichyl-phosphate-mannose--protein mannosyltransferase | dolichyl D-mannosyl phosphate_C26H47O9P(C5H8)n -> H+_p+1 + dolichyl phosphate_C20H37O4P(C5H8)n + mannan | endoplasmic reticulum | - | YALI0E05929g | -
dolichyl-phosphate-mannose--protein mannosyltransferase | dolichyl D-mannosyl phosphate_C26H47O9P(C5H8)n -> H+_p+1 + dolichyl phosphate_C20H37O4P(C5H8)n + mannan | endoplasmic reticulum | - | YALI0E15081g | -

Subsystem: N-Glycan biosynthesis